One subsystem of Path2Models BMID000000142817, a genome-scale metabolic model of Helicobacter pylori Rif2: 2 reactions and 2 genes.
The model assigns no subsystems; reactions are grouped by the KEGG pathway of their KEGG reaction, so a group may be only a fragment of its pathway. Arrows are two-way because the pipeline did not curate directions.

1. D-alanine:D-alanine ligase (ADP-forming), EC 6.3.2.4
   H(+) + D-alanyl-D-alanine + ADP + phosphate ⇌ 2 D-alanine zwitterion + ATP  (intracellular)
   Genes: C730_03800

2. alanine racemase, EC 5.1.1.1
   D-alanine zwitterion ⇌ L-alanine zwitterion  (intracellular)
   Genes: C730_04845

Subsystem: D-Alanine metabolism